One subsystem of PJ (cumbof/muODE), a genome-scale metabolic model of an organism or community that the file does not name: 4 reactions and 4 genes.

1. Acetate:CoA ligase (AMP-forming), EC 6.2.1.1
   ATP + CoA + Acetate -> PPi + H+ + AMP + Acetyl-CoA  (cytosol)
   Genes: CP102285_1_23
   KEGG R00235; MetaNetX MNXR95413

2. ATP:acetate adenylyltransferase, EC 6.2.1.1
   ATP + Acetate -> PPi + Acetyl adenylate  (cytosol)
   Genes: CP102285_1_23
   KEGG R00316; MetaNetX MNXR105307

3. acetyl adenylate:CoA acetyltransferase, EC 6.2.1.1
   CoA + Acetyl adenylate -> H+ + AMP + Acetyl-CoA  (cytosol)
   Genes: CP102285_1_23
   KEGG R00236; MetaNetX MNXR105304

4. geranoyl-CoA:carbon-dioxide ligase (ADP-forming), EC 6.4.1.5
   ATP + H2CO3 + Geranoyl-CoA <-> Phosphate + H+ + ADP + Isohexenyl-glutaconyl-CoA  (cytosol)
   Genes: CP102285_1_1876 or CP102285_1_3510 or CP102285_1_641
   KEGG R03494; MetaNetX MNXR108209

Genes: CP102285_1_23, CP102285_1_1876, CP102285_1_3510, CP102285_1_641

Subsystem: cis-genanyl-CoA degradation